EMBL GEMs Odoribacter splanchnicus DSM 20712 DSM 220712: Nucleotide Metabolism
Organism: Odoribacter splanchnicus DSM 20712 DSM 220712
3 reactions and 3 genes.
The model file names no subsystems; reactions are grouped by the subsystem or pathway that their identifiers have in BiGG, VMH, KEGG or MetaCyc, so a group may be only a fragment of its pathway.

- AMP + Inorganic triphosphate ⇌ ADP + Diphosphate in the cytosol. Adenylate kinase (Inorganic triphosphate) (EC 2.7.4.3), encoded by CKW01_RS04415 [WP_013611176_1].
- ATP + Ammonium + UTP → ADP + CTP + 2 H+ + Phosphate in the cytosol. CTP synthase  NH3 (EC 6.3.4.2), encoded by CKW01_RS17755 [WP_013613614_1].
- H+ + H2O + 5-Methylcytosine ⇌ Ammonium + Thymine in the cytosol. 5-Methylcytosine aminohydrolase (EC 3.5.4.1), encoded by CKW01_RS14405 [WP_013613001_1].

Genes: CKW01_RS04415, CKW01_RS17755, CKW01_RS14405